NAD Metabolism in an organism or community that the file does not name
Subsystem of NT5006 (franciscozorrilla/melanie_screen_GEMs), a genome-scale metabolic model of an organism or community that the file does not name. It holds 3 reactions and 3 genes.
The model file names no subsystems; reactions are grouped by the subsystem or pathway that their identifiers have in BiGG, VMH, KEGG or MetaCyc, so a group may be only a fragment of its pathway.

reaction | equation | compartment | EC | gene rule | PMID
Nicotinate-mononucleotide adenylyltransferase | ATP + Deamino-NAD+ + L-Glutamine + H2O -> AMP + L-Glutamate + H+ + Nicotinamide adenine dinucleotide + Diphosphate | cytosol | 6.3.5.1 | NZ_CP068170_1_1232 or NZ_CP068170_1_151 | -
Nicotinamide ribonucleotide phosphohydrolase | H2O + NMN -> Phosphate + N Ribosylnicotinamide C11H15N2O5 | cytosol | 3.1.3.5 | - | -
Purine nucleoside phosphorylase | Phosphate + N Ribosylnicotinamide C11H15N2O5 <-> H+ + Nicotinamide + Alpha-D-Ribose 1-phosphate | cytosol | 2.4.2.1 | NZ_CP068170_1_2237 | -